Exchange and demand reactions in Clostridium acetobutylicum ATCC 824
Subsystem of Cacetobut_824 (ErlonMendes/Engenharia-Quimica-MATLAB), a genome-scale metabolic model of Clostridium acetobutylicum ATCC 824. It holds 35 reactions.

Boundary reactions, extracellular, both ways: H+; H2O; nitrogen.
Boundary reactions, extracellular, enters the system: Fe2+; Sulfate; Phosphate; Ammonium; Mg; potassium; alpha D-Glucose; Biotin; 4-Aminobenzoate; Sodium; Chloride.
Boundary reactions, extracellular, closed by default: Glycerol; Sucrose; Maltose; Lactose; L-Asparagine; cellobiose; Pyruvate.
Boundary reactions, extracellular, leaves the system: D-Lactate; Acetate; Hydrogen; Formate; CO2; (R)-Acetoin; Butyrate (n-C4:0); butanol; Ethanol; Acetone; 2-Propanol; Lactose-6-phosphate; Glycolaldehyde.
Boundary reactions, cytoplasm, leaves the system: BIOMASS.